A KEGG organism pathway
Organism: Entamoeba dispar (Eukaryotes > Protists > Amoebozoa > Entamoeba) (part 1 of 3)
Derived from the reference map by orthology, which does not show that the pathway is active here.

## Reaction sequence 1
(1) alpha-D-Glucose <=> alpha-D-Glucose 6-phosphate. ATP + alpha-D-Glucose <=> ADP + alpha-D-Glucose 6-phosphate (R01786, EC 2.7.1.1). Catalysed by hexokinase: EDI_295250.
(2) alpha-D-Glucose 6-phosphate <=> D-Fructose 6-phosphate (R13199, EC 5.3.1.9). Catalysed by glucose-6-phosphate isomerase: EDI_343710.
(3) D-Fructose 6-phosphate <=> D-Fructose 1,6-bisphosphate. ATP + D-Fructose 6-phosphate <=> ADP + D-Fructose 1,6-bisphosphate (R00756, EC 2.7.1.11). Catalysed by 6-phosphofructokinase 1: EDI_004720, EDI_016560, EDI_347100.
(4) D-Fructose 1,6-bisphosphate <=> Glycerone phosphate + D-Glyceraldehyde 3-phosphate (R01068, EC 4.1.2.13). Catalysed by fructose-bisphosphate aldolase, class II: EDI_201730, EDI_295140.
(5) Glycerone phosphate <=> D-Glyceraldehyde 3-phosphate. D-Glyceraldehyde 3-phosphate <=> Glycerone phosphate (R01015, EC 5.3.1.1). Catalysed by triosephosphate isomerase (TIM): EDI_035230.
(6) D-Glyceraldehyde 3-phosphate <=> 3-Phospho-D-glyceroyl phosphate. D-Glyceraldehyde 3-phosphate + Orthophosphate + NAD+ <=> 3-Phospho-D-glyceroyl phosphate + NADH + H+ (R01061, EC 1.2.1.12). Catalysed by glyceraldehyde 3-phosphate dehydrogenase (phosphorylating): EDI_016580, EDI_031900, EDI_060430.
(7) 3-Phospho-D-glyceroyl phosphate <=> 3-Phospho-D-glycerate. ATP + 3-Phospho-D-glycerate <=> ADP + 3-Phospho-D-glyceroyl phosphate (R01512, EC 2.7.2.3). Catalysed by phosphoglycerate kinase: EDI_158700.
(8) 3-Phospho-D-glycerate <=> 2-Phospho-D-glycerate. 2-Phospho-D-glycerate <=> 3-Phospho-D-glycerate (R01518, EC 5.4.2.12). Catalysed by 2,3-bisphosphoglycerate-independent phosphoglycerate mutase: EDI_101620.
(9) 2-Phospho-D-glycerate <=> Phosphoenolpyruvate. 2-Phospho-D-glycerate <=> Phosphoenolpyruvate + H2O (R00658, EC 4.2.1.11). Catalysed by enolase 1/2/3: EDI_011730.
(10) Phosphoenolpyruvate <=> Pyruvate. ATP + Pyruvate <=> ADP + Phosphoenolpyruvate (R00200, EC 2.7.1.40). Catalysed by pyruvate kinase: EDI_143760.

## Reaction sequence 2
(1) alpha-D-Glucose <=> alpha-D-Glucose 6-phosphate. Reaction R01786 (EDI_295250), as in step 1 of reaction sequence 1.
(2) alpha-D-Glucose 6-phosphate <=> D-Glucose 1-phosphate. D-Glucose 1-phosphate <=> alpha-D-Glucose 6-phosphate (R00959, EC 5.4.2.2). Catalysed by phosphoglucomutase: EDI_174890, EDI_320690.
(3) D-Glucose 1-phosphate <=> UDP-glucose. UTP + D-Glucose 1-phosphate <=> Diphosphate + UDP-glucose (R00289, EC 2.7.7.9). Catalysed by UTP--glucose-1-phosphate uridylyltransferase: EDI_026840.

## Reaction sequence 3
(1) Phosphatidylethanolamine <=> Phosphatidyl-N-methylethanolamine. S-Adenosyl-L-methionine + Phosphatidylethanolamine <=> S-Adenosyl-L-homocysteine + Phosphatidyl-N-methylethanolamine (R02056, EC 2.1.1.17). Catalysed by phosphatidylethanolamine/phosphatidyl-N-methylethanolamine N-methyltransferase: EDI_093810.
(2) Phosphatidyl-N-methylethanolamine <=> Phosphatidyl-N-dimethylethanolamine. S-Adenosyl-L-methionine + Phosphatidyl-N-methylethanolamine <=> S-Adenosyl-L-homocysteine + Phosphatidyl-N-dimethylethanolamine (R03424, EC 2.1.1.71). Catalysed by phosphatidylethanolamine/phosphatidyl-N-methylethanolamine N-methyltransferase: EDI_093810.
(3) Phosphatidyl-N-dimethylethanolamine <=> Phosphatidylcholine. S-Adenosyl-L-methionine + Phosphatidyl-N-dimethylethanolamine <=> S-Adenosyl-L-homocysteine + Phosphatidylcholine (R01320, EC 2.1.1.71). Catalysed by phosphatidylethanolamine/phosphatidyl-N-methylethanolamine N-methyltransferase: EDI_093810.

## Reaction sequence 4
(1) Ethanolamine <=> Ethanolamine phosphate. ATP + Ethanolamine <=> ADP + Ethanolamine phosphate (R01468, EC 2.7.1.82). Catalysed by ethanolamine kinase: EDI_196350, EDI_212970.
(2) Ethanolamine phosphate <=> CDP-ethanolamine. CTP + Ethanolamine phosphate <=> Diphosphate + CDP-ethanolamine (R02038, EC 2.7.7.14). Catalysed by ethanolamine-phosphate cytidylyltransferase: EDI_013070, EDI_204270.
(3) CDP-ethanolamine <=> Phosphatidylethanolamine. CDP-ethanolamine + 1,2-Diacyl-sn-glycerol <=> CMP + Phosphatidylethanolamine (R02057, EC 2.7.8.1). Catalysed by ethanolaminephosphotransferase: EDI_041250, EDI_043930, EDI_049570, EDI_056770, EDI_144550, EDI_315960.

## Reaction sequence 5
(1) D-Mannose <=> D-Mannose 6-phosphate. ATP + D-Mannose <=> ADP + D-Mannose 6-phosphate (R01326, EC 2.7.1.1). Catalysed by hexokinase: EDI_295250.
(2) D-Mannose 6-phosphate <=> D-Mannose 1-phosphate (R01818, EC 5.4.2.8). Catalysed by phosphomannomutase: EDI_127230; phosphomannomutase: EDI_165190.
(3) D-Mannose 1-phosphate <=> GDP-mannose. GTP + D-Mannose 1-phosphate <=> Diphosphate + GDP-mannose (R00885, EC 2.7.7.13). Catalysed by mannose-1-phosphate guanylyltransferase: EDI_315800.

## Reaction sequence 6
(1) L-Serine <=> O-Acetyl-L-serine. L-Serine + Acetyl-CoA <=> O-Acetyl-L-serine + CoA (R00586, EC 2.3.1.30). Catalysed by serine O-acetyltransferase: EDI_200910, EDI_237970.
(2) O-Acetyl-L-serine + Hydrogen sulfide <=> L-Cysteine. O-Acetyl-L-serine + Hydrogen sulfide <=> L-Cysteine + Acetate (R00897, EC 2.5.1.47). Catalysed by cysteine synthase: EDI_033260, EDI_052090, EDI_342060.

## Reaction sequence 7
(1) L-Arginine <=> L-Ornithine. L-Arginine + H2O <=> L-Ornithine + Urea (R00551, EC 3.5.3.1). Catalysed by arginase: EDI_168450.
(2) L-Ornithine <=> Putrescine. L-Ornithine <=> Putrescine + CO2 (R00670, EC 4.1.1.17). Catalysed by ornithine decarboxylase: EDI_129800.

## Reaction sequence 8
(1) Sphingosine <=> Sphingosine 1-phosphate. Sphingosine + ATP <=> Sphingosine 1-phosphate + ADP (R01926, EC 2.7.1.91). Catalysed by sphingosine kinase: EDI_063170.
(2) Sphingosine 1-phosphate <=> Ethanolamine phosphate. Sphingosine 1-phosphate <=> Ethanolamine phosphate + Hexadecenal (R06516, EC 4.1.2.27). Catalysed by sphinganine-1-phosphate aldolase: EDI_260590.

## Reaction sequence 9
(1) Starch <=> D-Glucose 1-phosphate. Starch + Orthophosphate <=> Amylose + D-Glucose 1-phosphate (R02111, EC 2.4.1.1). Catalysed by glycogen phosphorylase: EDI_071050, EDI_092810, EDI_140530; 4-alpha-glucanotransferase: EDI_196330; glycogen debranching enzyme: EDI_161640.
(2) D-Glucose 1-phosphate <=> D-Glucose 6-phosphate (R08639, EC 5.4.2.2). Catalysed by phosphoglucomutase: EDI_174890, EDI_320690.

## Reaction sequence 10 (genes listed for only part of it)
(1) CO2 + D-Ribulose 1,5-bisphosphate <=> 3-Phospho-D-glycerate. Reaction R00024. No gene is listed for this step.
(2) 3-Phospho-D-glycerate <=> 3-Phospho-D-glyceroyl phosphate. Reaction R01512 (EDI_158700), as in step 7 of reaction sequence 1.
(3) 3-Phospho-D-glyceroyl phosphate <=> D-Glyceraldehyde 3-phosphate. Reaction R01061 (EDI_016580, EDI_031900, EDI_060430), as in step 6 of reaction sequence 1.
(4) D-Glyceraldehyde 3-phosphate <=> Glycerone phosphate. Reaction R01015 (EDI_035230), as in step 5 of reaction sequence 1.
(5) D-Glyceraldehyde 3-phosphate + Glycerone phosphate <=> D-Fructose 1,6-bisphosphate. Reaction R01068 (EDI_201730, EDI_295140), as in step 4 of reaction sequence 1.
(6) D-Fructose 1,6-bisphosphate <=> D-Fructose 6-phosphate. Reaction R00762. No gene is listed for this step.
(7) D-Fructose 6-phosphate + D-Glyceraldehyde 3-phosphate <=> D-Erythrose 4-phosphate + D-Xylulose 5-phosphate (R01067, EC 2.2.1.1). Catalysed by transketolase: EDI_044200, EDI_226280, EDI_242070.
(8) D-Erythrose 4-phosphate + Glycerone phosphate <=> Sedoheptulose 1,7-bisphosphate. Sedoheptulose 1,7-bisphosphate <=> Glycerone phosphate + D-Erythrose 4-phosphate (R01829, EC 4.1.2.13). Catalysed by fructose-bisphosphate aldolase, class II: EDI_201730, EDI_295140.
(9) From the product of step 7: D-Erythrose 4-phosphate + D-Fructose 6-phosphate <=> Sedoheptulose 7-phosphate + D-Glyceraldehyde 3-phosphate. Reaction R08575. No gene is listed for this step.
(10) From the product of step 8: Sedoheptulose 1,7-bisphosphate <=> Sedoheptulose 7-phosphate. Reaction R01845. No gene is listed for this step.
(11) Sedoheptulose 7-phosphate + D-Glyceraldehyde 3-phosphate <=> D-Ribose 5-phosphate + D-Xylulose 5-phosphate (R01641, EC 2.2.1.1). Catalysed by transketolase: EDI_044200, EDI_226280, EDI_242070.
(12) D-Ribose 5-phosphate <=> D-Ribulose 5-phosphate (R01056, EC 5.3.1.6). Catalysed by ribose 5-phosphate isomerase B: EDI_254370.
(13) From the product of step 11: D-Xylulose 5-phosphate <=> D-Ribulose 5-phosphate. D-Ribulose 5-phosphate <=> D-Xylulose 5-phosphate (R01529, EC 5.1.3.1). Catalysed by ribulose-phosphate 3-epimerase: EDI_276270.
(14) D-Ribulose 5-phosphate <=> D-Ribulose 1,5-bisphosphate. Reaction R01523. No gene is listed for this step.

## Reaction sequence 11
(1) Pantothenate <=> D-4'-Phosphopantothenate. ATP + Pantothenate <=> ADP + D-4'-Phosphopantothenate (R03018, EC 2.7.1.33). Catalysed by type II pantothenate kinase: EDI_251320.
(2) D-4'-Phosphopantothenate <=> (R)-4'-Phosphopantothenoyl-L-cysteine. CTP + D-4'-Phosphopantothenate + L-Cysteine <=> CMP + Diphosphate + (R)-4'-Phosphopantothenoyl-L-cysteine (R04231, EC 6.3.2.5). Catalysed by phosphopantothenoylcysteine decarboxylase / phosphopantothenate---cysteine ligase: EDI_280130, EDI_302820.
(3) (R)-4'-Phosphopantothenoyl-L-cysteine <=> Pantetheine 4'-phosphate. (R)-4'-Phosphopantothenoyl-L-cysteine <=> Pantetheine 4'-phosphate + CO2 (R03269, EC 4.1.1.36). Catalysed by phosphopantothenoylcysteine decarboxylase / phosphopantothenate---cysteine ligase: EDI_280130, EDI_302820.
(4) Pantetheine 4'-phosphate <=> Dephospho-CoA. ATP + Pantetheine 4'-phosphate <=> Diphosphate + Dephospho-CoA (R03035, EC 2.7.7.3). Catalysed by pantetheine-phosphate adenylyltransferase: EDI_244290, EDI_244380.
(5) Dephospho-CoA <=> CoA. ATP + Dephospho-CoA <=> ADP + CoA (R00130, EC 2.7.1.24). Catalysed by dephospho-CoA kinase: EDI_059900, EDI_181320.

## Reaction sequence 12 (genes listed for only part of it)
(1) ADP <=> dADP. Reaction R02017. No gene is listed for this step.
(2) dADP <=> dATP. ATP + dADP <=> ADP + dATP (R01137, EC 2.7.4.6). Catalysed by nucleoside-diphosphate kinase: EDI_309660.
(3) New starting compound: GDP <=> dGDP. Reaction R02019. No gene is listed for this step.
(4) dGDP <=> dGTP. ATP + dGDP <=> ADP + dGTP (R01857, EC 2.7.4.6). Catalysed by nucleoside-diphosphate kinase: EDI_309660.
(5) New starting compound: CDP <=> dCDP. Reaction R02024. No gene is listed for this step.
(6) dCDP <=> dCTP. ATP + dCDP <=> ADP + dCTP (R02326, EC 2.7.4.6). Catalysed by nucleoside-diphosphate kinase: EDI_309660.
(7) New starting compound: UDP <=> dUDP. Reaction R02018. No gene is listed for this step.
(8) dUDP <=> dUTP. ATP + dUDP <=> ADP + dUTP (R02331, EC 2.7.4.6). Catalysed by nucleoside-diphosphate kinase: EDI_309660.

## Reaction sequence 13 (genes listed for only part of it)
(1) UDP <=> dUDP. Reaction R02018. No gene is listed for this step.
(2) dUDP <=> dUTP. Reaction R02331 (EDI_309660), as in step 8 of reaction sequence 12.
(3) dUTP <=> dUMP. dUTP + H2O <=> dUMP + Diphosphate (R02100, EC 3.6.1.23). Catalysed by dUTP diphosphatase: EDI_276990.
(4) dUMP <=> dTMP. Reaction R02101 or R06613. No gene is listed for this step.
(5) dTMP <=> dTDP. ATP + dTMP <=> ADP + dTDP (R02094, EC 2.7.4.9). Catalysed by dTMP kinase: EDI_031140.
(6) dTDP <=> dTTP. ATP + dTDP <=> ADP + dTTP (R02093, EC 2.7.4.6). Catalysed by nucleoside-diphosphate kinase: EDI_309660.

## Reaction sequence 14 (genes listed for only part of it)
(1) UMP <=> UDP. ATP + UMP <=> ADP + UDP (R00158, EC 2.7.4.14). Catalysed by UMP-CMP kinase: EDI_185080, EDI_246380.
(2) UDP <=> UTP. ATP + UDP <=> ADP + UTP (R00156, EC 2.7.4.6). Catalysed by nucleoside-diphosphate kinase: EDI_309660.
(3) UTP <=> CTP. Reaction R00571 or R00573. No gene is listed for this step.
(4) CTP <=> CDP. ATP + CDP <=> ADP + CTP (R00570, EC 2.7.4.6). Catalysed by nucleoside-diphosphate kinase: EDI_309660.

## Reaction sequence 15 (genes listed for only part of it)
(1) D-Galactose <=> alpha-D-Galactose (R10619, EC 5.1.3.3). Catalysed by aldose 1-epimerase: EDI_145960.
(2) alpha-D-Galactose <=> alpha-D-Galactose 1-phosphate. ATP + alpha-D-Galactose <=> ADP + alpha-D-Galactose 1-phosphate (R01092, EC 2.7.1.6). Catalysed by galactokinase: EDI_145950.
(3) alpha-D-Galactose 1-phosphate + UDP-glucose <=> UDP-alpha-D-galactose + D-Glucose 1-phosphate. Reaction R00955. No gene is listed for this step.
(4) UDP-alpha-D-galactose <=> UDP-glucose. UDP-glucose <=> UDP-alpha-D-galactose (R00291, EC 5.1.3.2). Catalysed by UDP-glucose 4-epimerase: EDI_211990.

## Reaction sequence 16 (genes listed for only part of it)
(1) D-Glucose 1-phosphate <=> UDP-glucose. Reaction R00289 (EDI_026840), as in step 3 of reaction sequence 2.
(2) UDP-glucose <=> Amylose. Reaction R00292. No gene is listed for this step.
(3) From the substrate of step 1: D-Glucose 1-phosphate <=> ADP-glucose. Reaction R00948. No gene is listed for this step.
(4) ADP-glucose <=> Amylose. ADP-glucose + Amylose <=> ADP + Amylose (R02421, EC 2.4.1.21). Catalysed by starch synthase: EDI_249450.
(5) Amylose <=> Starch (R02110, EC 2.4.1.18). Catalysed by 1,4-alpha-glucan branching enzyme: EDI_171020.

## Reaction sequence 17 (genes listed for only part of it)
(1) D-Fructose 6-phosphate <=> D-Glucosamine 6-phosphate. L-Glutamine + D-Fructose 6-phosphate <=> L-Glutamate + D-Glucosamine 6-phosphate (R00768, EC 2.6.1.16). Catalysed by glutamine---fructose-6-phosphate transaminase (isomerizing): EDI_229950.
(2) D-Glucosamine 6-phosphate <=> N-Acetyl-D-glucosamine 6-phosphate. Acetyl-CoA + D-Glucosamine 6-phosphate <=> CoA + N-Acetyl-D-glucosamine 6-phosphate (R02058, EC 2.3.1.4). Catalysed by glucosamine-phosphate N-acetyltransferase: EDI_158590, EDI_272940.
(3) N-Acetyl-D-glucosamine 6-phosphate <=> N-Acetyl-alpha-D-glucosamine 1-phosphate. Reaction R08193. No gene is listed for this step.
(4) N-Acetyl-alpha-D-glucosamine 1-phosphate <=> UDP-N-acetyl-alpha-D-glucosamine. UTP + N-Acetyl-alpha-D-glucosamine 1-phosphate <=> Diphosphate + UDP-N-acetyl-alpha-D-glucosamine (R00416, EC 2.7.7.23). Catalysed by UDP-N-acetylglucosamine/UDP-N-acetylgalactosamine diphosphorylase: EDI_201500, EDI_308630.

## Reaction sequence 18 (genes listed for only part of it)
(1) 3-Phospho-D-glycerate <=> 3-Phosphonooxypyruvate. 3-Phospho-D-glycerate + NAD+ <=> 3-Phosphonooxypyruvate + NADH + H+ (R01513, EC 1.1.1.95). Catalysed by D-3-phosphoglycerate dehydrogenase / 2-oxoglutarate reductase: EDI_314570.
(2) 3-Phosphonooxypyruvate <=> O-Phospho-L-serine. O-Phospho-L-serine + 2-Oxoglutarate <=> 3-Phosphonooxypyruvate + L-Glutamate (R04173, EC 2.6.1.52). Catalysed by phosphoserine aminotransferase: EDI_151280, EDI_201050.
(3) O-Phospho-L-serine <=> L-Serine. Reaction R00582. No gene is listed for this step.

## Reaction sequence 19 (genes listed for only part of it)
(1) L-Methionine <=> S-Adenosyl-L-methionine. Orthophosphate + Diphosphate + S-Adenosyl-L-methionine <=> ATP + L-Methionine + H2O (R00177, EC 2.5.1.6). Catalysed by S-adenosylmethionine synthetase: EDI_134010.
(2) S-Adenosyl-L-methionine <=> S-Adenosyl-L-homocysteine. Reaction R04858. No gene is listed for this step.
(3) S-Adenosyl-L-homocysteine <=> L-Homocysteine. S-Adenosyl-L-homocysteine + H2O <=> Adenosine + L-Homocysteine (R00192, EC 3.13.2.1). Catalysed by adenosylhomocysteinase: EDI_285660.
(4) L-Serine + L-Homocysteine <=> L-Cystathionine. Reaction R01290. No gene is listed for this step.

## Reaction sequence 20 (genes listed for only part of it)
(1) IMP <=> N6-(1,2-Dicarboxyethyl)-AMP. Reaction R01135. No gene is listed for this step.
(2) N6-(1,2-Dicarboxyethyl)-AMP <=> AMP. Reaction R01083. No gene is listed for this step.
(3) AMP <=> ADP. ATP + AMP <=> 2 ADP (R00127, EC 2.7.4.3). Catalysed by adenylate kinase: EDI_271660; adenylate kinase: EDI_319260.
(4) ADP <=> ATP. ATP + NDP <=> ADP + Nucleoside triphosphate (R00331, EC 2.7.4.6). Catalysed by nucleoside-diphosphate kinase: EDI_309660.

## Reaction sequence 21 (genes listed for only part of it)
(1) IMP <=> Xanthosine 5'-phosphate. Reaction R01130. No gene is listed for this step.
(2) Xanthosine 5'-phosphate <=> GMP. Reaction R01230 or R01231. No gene is listed for this step.
(3) GMP <=> GDP. ATP + GMP <=> ADP + GDP (R00332, EC 2.7.4.8). Catalysed by guanylate kinase: EDI_332330.
(4) GDP <=> GTP. ATP + GDP <=> ADP + GTP (R00330, EC 2.7.4.6). Catalysed by nucleoside-diphosphate kinase: EDI_309660.

## Reaction sequence 22 (genes listed for only part of it)
(1) 1-Phosphatidyl-D-myo-inositol <=> 1-Phosphatidyl-1D-myo-inositol 4-phosphate. ATP + 1-Phosphatidyl-D-myo-inositol <=> ADP + 1-Phosphatidyl-1D-myo-inositol 4-phosphate (R03361, EC 2.7.1.67). Catalysed by phosphatidylinositol 4-kinase A: EDI_333940.
(2) 1-Phosphatidyl-1D-myo-inositol 4-phosphate <=> 1-Phosphatidyl-D-myo-inositol 4,5-bisphosphate. ATP + 1-Phosphatidyl-1D-myo-inositol 4-phosphate <=> ADP + 1-Phosphatidyl-D-myo-inositol 4,5-bisphosphate (R03469, EC 2.7.1.68). Catalysed by 1-phosphatidylinositol-4-phosphate 5-kinase: EDI_093870.
(3) 1-Phosphatidyl-D-myo-inositol 4,5-bisphosphate <=> D-myo-Inositol 1,4,5-trisphosphate. Reaction R03435. No gene is listed for this step.
(4) D-myo-Inositol 1,4,5-trisphosphate <=> 1D-myo-Inositol 1,3,4,5-tetrakisphosphate. Reaction R03433. No gene is listed for this step.

## Reaction sequence 23 (genes listed for only part of it)
(1) 1D-myo-Inositol 1,3,4-trisphosphate <=> 1D-myo-Inositol 1,3,4,6-tetrakisphosphate. ATP + 1D-myo-Inositol 1,3,4-trisphosphate <=> ADP + 1D-myo-Inositol 1,3,4,6-tetrakisphosphate (R03429, EC 2.7.1.159). Catalysed by inositol-1,3,4-trisphosphate 5/6-kinase / inositol-tetrakisphosphate 1-kinase: EDI_127070, EDI_256970.
(2) 1D-myo-Inositol 1,3,4,6-tetrakisphosphate <=> 1D-myo-Inositol 1,3,4,5,6-pentakisphosphate. ATP + 1D-myo-Inositol 1,3,4,6-tetrakisphosphate <=> ADP + 1D-myo-Inositol 1,3,4,5,6-pentakisphosphate (R03478, EC 2.7.1.140). Catalysed by inositol-polyphosphate multikinase: EDI_336350.
(3) 1D-myo-Inositol 1,3,4,5,6-pentakisphosphate <=> Phytic acid. Reaction R05202. No gene is listed for this step.

## Reaction sequence 24 (genes listed for only part of it)
(1) GMP <=> Guanosine. Reaction R01227. No gene is listed for this step.
(2) Guanosine <=> Guanine. Guanosine + Orthophosphate <=> Guanine + alpha-D-Ribose 1-phosphate (R02147, EC 2.4.2.1). Catalysed by purine-nucleoside phosphorylase: EDI_172750, EDI_202830.
(3) Guanine <=> Xanthine. Guanine + H2O <=> Xanthine + Ammonia (R01676, EC 3.5.4.3). Catalysed by guanine deaminase: EDI_113080.
(4) Xanthine <=> Urate. Reaction R02103 or R02107. No gene is listed for this step.

## Further reactions
  Acetaldehyde <=> Acetyl-CoA. Acetaldehyde + CoA + NAD+ <=> Acetyl-CoA + NADH + H+ (R00228, EC 1.2.1.10). Catalysed by acetaldehyde dehydrogenase / alcohol dehydrogenase: EDI_342050.
  Dolichyl phosphate <=> N-Acetyl-D-glucosaminyldiphosphodolichol. UDP-N-acetyl-alpha-D-glucosamine + Dolichyl phosphate <=> UMP + N-Acetyl-D-glucosaminyldiphosphodolichol (R05969, EC 2.7.8.15). Catalysed by UDP-N-acetylglucosamine--dolichyl-phosphate N-acetylglucosaminephosphotransferase: EDI_044380.
  N-Acetyl-D-glucosaminyldiphosphodolichol <=> N,N'-Chitobiosyldiphosphodolichol. UDP-N-acetyl-D-glucosamine + N-Acetyl-D-glucosaminyldiphosphodolichol <=> UDP + N,N'-Chitobiosyldiphosphodolichol (R05970, EC 2.4.1.141). Catalysed by beta-1,4-N-acetylglucosaminyltransferase: EDI_167510.
  N,N'-Chitobiosyldiphosphodolichol <=> (GlcNAc)2 (Man)1 (PP-Dol)1. GDP-D-mannose + N,N'-Chitobiosyldiphosphodolichol <=> GDP + G00003 (R05972, EC 2.4.1.142). Catalysed by beta-1,4-mannosyltransferase: EDI_136480.
  (GlcNAc)2 (Man)1 (PP-Dol)1 <=> (GlcNAc)2 (Man)2 (PP-Dol)1. GDP-D-mannose + G00003 <=> GDP + G00004 (R05973, EC 2.4.1.132). Catalysed by alpha-1,3/alpha-1,6-mannosyltransferase: EDI_074330, EDI_138820.
  (GlcNAc)2 (Man)2 (PP-Dol)1 <=> (GlcNAc)2 (Man)3 (PP-Dol)1. GDP-D-mannose + G00004 <=> GDP + G00005 (R06238, EC 2.4.1.257). Catalysed by alpha-1,3/alpha-1,6-mannosyltransferase: EDI_074330, EDI_138820.
  (GlcNAc)2 (Man)3 (PP-Dol)1 <=> (GlcNAc)2 (Man)4 (PP-Dol)1. G00005 + GDP-D-mannose <=> G10526 + GDP (R06127, EC 2.4.1.131). Catalysed by alpha-1,2-mannosyltransferase: EDI_146090.
  (GlcNAc)2 (Man)4 (PP-Dol)1 <=> (GlcNAc)2 (Man)5 (PP-Dol)1. G10526 + GDP-D-mannose <=> G00006 + GDP (R06128, EC 2.4.1.131). Catalysed by alpha-1,2-mannosyltransferase: EDI_146090.
  Pyruvate <=> Phosphoenolpyruvate. ATP + Pyruvate + Orthophosphate <=> AMP + Phosphoenolpyruvate + Diphosphate (R00206, EC 2.7.9.1). Catalysed by pyruvate, orthophosphate dikinase: EDI_025810, EDI_245170.
  Oxaloacetate <=> (S)-Malate. (S)-Malate + NAD+ <=> Oxaloacetate + NADH + H+ (R00342, EC 1.1.1.37). Catalysed by malate dehydrogenase: EDI_082420, EDI_092900, EDI_105720.
  5'-Methylthioadenosine <=> 5-Methylthio-D-ribose. 5'-Methylthioadenosine + H2O <=> Adenine + 5-Methylthio-D-ribose (R01401, EC 3.2.2.9). Catalysed by adenosylhomocysteine nucleosidase: EDI_026510.
  Isopentenyl diphosphate <=> Dimethylallyl diphosphate (R01123, EC 5.3.3.2). Catalysed by isopentenyl-diphosphate Delta-isomerase: EDI_289600.
  3-Methyl-2-oxobutanoic acid <=> L-Valine. L-Valine + 2-Oxoglutarate <=> 3-Methyl-2-oxobutanoic acid + L-Glutamate (R01214, EC 2.6.1.42). Catalysed by branched-chain amino acid aminotransferase: EDI_168430.
  (S)-3-Methyl-2-oxopentanoic acid <=> L-Isoleucine. L-Isoleucine + 2-Oxoglutarate <=> (S)-3-Methyl-2-oxopentanoic acid + L-Glutamate (R02199, EC 2.6.1.42). Catalysed by branched-chain amino acid aminotransferase: EDI_168430.
  D-Glycerate <=> 2-Phospho-D-glycerate. D-Glycerate + ATP <=> 2-Phospho-D-glycerate + ADP (R08572, EC 2.7.1.165). Catalysed by glycerate 2-kinase: EDI_324220.
  alpha-D-Glucose 6-phosphate <=> beta-D-Glucose 6-phosphate (R02739, EC 5.3.1.9). Catalysed by glucose-6-phosphate isomerase: EDI_343710.
  L-Glutamate <=> L-Glutamyl-tRNA(Glu). tRNA(Glu) + L-Glutamate + ATP <=> L-Glutamyl-tRNA(Glu) + Diphosphate + AMP (R05578, EC 6.1.1.17). Catalysed by glutamyl-tRNA synthetase: EDI_306280.
  Uridine <=> alpha-D-Ribose 1-phosphate. Uridine + Orthophosphate <=> Uracil + alpha-D-Ribose 1-phosphate (R01876, EC 2.4.2.3). Catalysed by uridine phosphorylase: EDI_082680, EDI_199020, EDI_201620, EDI_210480.
  Riboflavin <=> FMN. ATP + Riboflavin <=> ADP + FMN (R00549, EC 2.7.1.26). Catalysed by riboflavin kinase: EDI_299620.
  1-Phosphatidyl-D-myo-inositol <=> (GlcNAc)1 (Ino-P)1. UDP-N-acetyl-D-glucosamine + 1-Phosphatidyl-D-myo-inositol <=> UDP + G00143 (R05916, EC 2.4.1.198). Catalysed by phosphatidylinositol N-acetylglucosaminyltransferase subunit A: EDI_111430; phosphatidylinositol N-acetylglucosaminyltransferase subunit C: EDI_187010; phosphatidylinositol N-acetylglucosaminyltransferase subunit Q: EDI_128890; phosphatidylinositol N-acetylglucosaminyltransferase subunit P: EDI_012600.
  (GlcNAc)1 (Ino-P)1 <=> (GlcN)1 (Ino-P)1. G00143 + H2O <=> G00144 + Acetate (R05917, EC 3.5.1.89). Catalysed by N-acetylglucosaminylphosphatidylinositol deacetylase: EDI_239010.
  (GlcN)1 (Ino-P)1 <=> (GlcN)1 (Ino(acyl)-P)1. G00144 + Palmitoyl-CoA <=> G00145 + CoA (R05918, EC 2.3.-.-). Catalysed by glucosaminylphosphatidylinositol acyltransferase: EDI_329970.
  (GlcN)1 (Ino(acyl)-P)1 <=> (GlcN)1 (Ino(acyl)-P)1 (Man)1. Dolichyl phosphate D-mannose + G00145 <=> Dolichyl phosphate + G00146 (R05919, EC 2.4.1.-). Catalysed by GPI mannosyltransferase 1 subunit M: EDI_229970; GPI mannosyltransferase 1 subunit X: EDI_134750.
  (GlcN)1 (Ino(acyl)-P)1 (Man)1 <=> (GlcN)1 (Ino(acyl)-P)1 (Man)2. G00146 + Dolichyl phosphate D-mannose <=> G13128 + Dolichyl phosphate (R12350, EC 2.4.1.-). Catalysed by GPI mannosyltransferase 2: EDI_046920.
  (GlcN)1 (Ino(acyl)-P)1 (Man)3 (EtN)1 (P)1 <=> (GlcN)1 (Ino(acyl)-P)1 (Man)3 (EtN)2 (P)2. Phosphatidylethanolamine + G00149 <=> 1,2-Diacyl-sn-glycerol + G13044 (R08107, EC 2.7.-.-). Catalysed by GPI ethanolamine phosphate transferase 3 subunit O: EDI_108880, EDI_125350.
  D-Glucuronate <=> L-Gulonate. L-Gulonate + NADP+ <=> D-Glucuronate + NADPH + H+ (R01481, EC 1.1.1.2). Catalysed by alcohol dehydrogenase (NADP+): EDI_098020, EDI_307670.
  D-Xylulose <=> D-Xylulose 5-phosphate. ATP + D-Xylulose <=> ADP + D-Xylulose 5-phosphate (R01639, EC 2.7.1.17). Catalysed by xylulokinase: EDI_213710.
  Nicotinate D-ribonucleotide <=> Deamino-NAD+. ATP + Nicotinate D-ribonucleotide <=> Diphosphate + Deamino-NAD+ (R03005, EC 2.7.7.1, 2.7.7.18). Catalysed by nicotinamide mononucleotide adenylyltransferase: EDI_275390, EDI_323960.
  Deamino-NAD+ <=> NAD+. ATP + Deamino-NAD+ + L-Glutamine + H2O <=> AMP + Diphosphate + NAD+ + L-Glutamate (R00257, EC 6.3.5.1). Catalysed by NAD+ synthase (glutamine-hydrolysing): EDI_339200.
  L-Leucine <=> 4-Methyl-2-oxopentanoate. L-Leucine + 2-Oxoglutarate <=> 4-Methyl-2-oxopentanoate + L-Glutamate (R01090, EC 2.6.1.42). Catalysed by branched-chain amino acid aminotransferase: EDI_168430.
  D-Fructose 6-phosphate <=> D-Mannose 6-phosphate. D-Mannose 6-phosphate <=> D-Fructose 6-phosphate (R00772, EC 5.3.1.8). Catalysed by mannose-6-phosphate isomerase: EDI_074350.
  Oxaloacetate <=> L-Aspartate. L-Aspartate + 2-Oxoglutarate <=> Oxaloacetate + L-Glutamate (R00355, EC 2.6.1.1). Catalysed by aspartate aminotransferase: EDI_198870.
  Pyruvate <=> L-Alanine. L-Alanine + 2-Oxoglutarate <=> Pyruvate + L-Glutamate (R00258, EC 2.6.1.2). Catalysed by alanine transaminase: EDI_092730, EDI_325280.
  Acetate <=> Acetyl phosphate. ATP + Acetate <=> ADP + Acetyl phosphate (R00315, EC 2.7.2.1). Catalysed by acetate kinase: EDI_237080.
  2-Oxo-3-hydroxy-4-phosphobutanoate <=> O-Phospho-4-hydroxy-L-threonine. O-Phospho-4-hydroxy-L-threonine + 2-Oxoglutarate <=> 2-Oxo-3-hydroxy-4-phosphobutanoate + L-Glutamate (R05085, EC 2.6.1.52). Catalysed by phosphoserine aminotransferase: EDI_151280, EDI_201050.

This pathway is Metabolic pathways - Entamoeba dispar.
KEGG pathway edi01100
Class: Pathway map
